One subsystem of 892 (emmaatlls/git_repository_emma), a genome-scale metabolic model of an organism or community that the file does not name: 119 reactions and 6 genes.
The model file names no subsystems; reactions are grouped by the subsystem or pathway that their identifiers have in BiGG, VMH, KEGG or MetaCyc, so a group may be only a fragment of its pathway.

1. Acetate transport via diffusion (extracellular to periplasm)
   Acetate [extracellular space] ⇌ Acetate [periplasm]
   Genes: OIDAAP_00730 or OIDAAP_04769

2. Butanesulfonate transport via diffusion (extracellular to periplasm)
   Butanesulfonate [extracellular space] ⇌ Butanesulfonate [periplasm]
   Genes: OIDAAP_00730 or OIDAAP_04769

3. Butyrate transport via diffusion (extracellular to periplasm)
   Butyrate (n-C4:0) [extracellular space] ⇌ Butyrate (n-C4:0) [periplasm]
   Genes: OIDAAP_00730 or OIDAAP_04769

4. Calcium (Ca+2) transport via diffusion (extracellular to periplasm), EC 3.6.3.8
   Calcium [extracellular space] ⇌ Calcium [periplasm]
   Genes: OIDAAP_00730 or OIDAAP_04333 or OIDAAP_04769

5. Cadmium (Cd+2) transport via diffusion (extracellular to periplasm)
   Cadmium [extracellular space] ⇌ Cadmium [periplasm]
   Genes: OIDAAP_00730 or OIDAAP_04769

6. Chloride (Cl-1) transport via diffusion (extracellular to periplasm)
   Chloride [extracellular space] ⇌ Chloride [periplasm]
   Genes: OIDAAP_00730 or OIDAAP_04769

7. CO2 transport via diffusion (extracellular to periplasm)
   CO2 [extracellular space] ⇌ CO2 [periplasm]
   Genes: OIDAAP_00730 or OIDAAP_04769 (can also be spontaneous)

8. Cobalt (Co+2) transport via diffusion (extracellular to periplasm)
   Co2+ [extracellular space] ⇌ Co2+ [periplasm]
   Genes: OIDAAP_00730 or OIDAAP_04769

9. Copper (Cu+2) transport via diffusion (extracellular to periplasm)
   Copper [extracellular space] ⇌ Copper [periplasm]
   Genes: OIDAAP_00730 or OIDAAP_04769

10. Copper (Cu+1) transport via diffusion (extracellular to periplasm)
   Cu+ [extracellular space] ⇌ Cu+ [periplasm]
   Genes: OIDAAP_00730 or OIDAAP_04769

11. Decanoate transport via diffusion (extracellular to periplasm)
   Decanoate (n-C10:0) [extracellular space] ⇌ Decanoate (n-C10:0) [periplasm]
   Genes: OIDAAP_00188

12. Ethanesulfonate transport via diffusion (extracellular to periplasm)
   Ethanesulfonate [extracellular space] ⇌ Ethanesulfonate [periplasm]
   Genes: OIDAAP_00730 or OIDAAP_04769

13. Ethanol transport via diffusion (extracellular to periplasm)
   Ethanol [extracellular space] ⇌ Ethanol [periplasm]
   Genes: OIDAAP_00730 or OIDAAP_04769

14. Iron (II) transport via diffusion (extracellular to periplasm)
   Fe2+ [extracellular space] ⇌ Fe2+ [periplasm]
   Genes: OIDAAP_00730 or OIDAAP_04769 or OIDAAP_06373

15. Iron (III) transport via diffusion (extracellular to periplasm)
   Iron (Fe3+) [extracellular space] ⇌ Iron (Fe3+) [periplasm]
   Genes: OIDAAP_00730 or OIDAAP_04769

16. Formate transport via diffusion (extracellular to periplasm)
   Formate [extracellular space] ⇌ Formate [periplasm]
   Genes: OIDAAP_00730 or OIDAAP_04769

17. D-galacturonate transport via diffusion (extracellular to periplasm)
   D-Galacturonate [extracellular space] ⇌ D-Galacturonate [periplasm]
   Genes: OIDAAP_00730 or OIDAAP_04769

18. D-glucuronat transport via diffusion (extracellular to periplasm)
   D-Glucuronate [extracellular space] ⇌ D-Glucuronate [periplasm]
   Genes: OIDAAP_00730 or OIDAAP_04769

19. Glycerol transport via diffusion (extracellular to periplasm)
   Glycerol [extracellular space] ⇌ Glycerol [periplasm]
   Genes: OIDAAP_00730 or OIDAAP_04769

20. Hydrogen peroxide transport via diffusion (external)
   Hydrogen peroxide [extracellular space] ⇌ Hydrogen peroxide [periplasm]
   Genes: none (spontaneous)

21. H2O transport via diffusion (extracellular to periplasm)
   H2O [extracellular space] ⇌ H2O [periplasm]
   Genes: OIDAAP_00730 or OIDAAP_04733 or OIDAAP_04769 (can also be spontaneous)

22. Hydrogen transport via diffusion (extracellular to periplasm)
   Hydrogen [extracellular space] ⇌ Hydrogen [periplasm]
   Genes: OIDAAP_00730 or OIDAAP_04769

23. Hexanoate transport via diffusion (extracellular to periplasm)
   Hexanoate (n-C6:0) [extracellular space] ⇌ Hexanoate (n-C6:0) [periplasm]
   Genes: OIDAAP_00188

24. Hypoxanthine transport via diffusion (extracellular to periplasm)
   Hypoxanthine [extracellular space] ⇌ Hypoxanthine [periplasm]
   Genes: OIDAAP_00730 or OIDAAP_04769

25. Proton transport via diffusion (extracellular to periplasm)
   H+ [extracellular space] ⇌ H+ [periplasm]
   Genes: OIDAAP_00730 or OIDAAP_04769

26. L-isoleucine transport via diffusion (extracellular to periplasm)
   L-Isoleucine [extracellular space] ⇌ L-Isoleucine [periplasm]
   Genes: OIDAAP_00730 or OIDAAP_04769

27. Isethionate transport via diffusion (extracellular to periplasm)
   Isethionic acid [extracellular space] ⇌ Isethionic acid [periplasm]
   Genes: OIDAAP_00730 or OIDAAP_04769

28. Potassium transport via diffusion (extracellular to periplasm)
   Potassium [extracellular space] ⇌ Potassium [periplasm]
   Genes: OIDAAP_00730 or OIDAAP_04769

29. L-leucine transport via diffusion (extracellular to periplasm)
   L-Leucine [extracellular space] ⇌ L-Leucine [periplasm]
   Genes: OIDAAP_00730 or OIDAAP_04769

30. L-lysine transport via diffusion (extracellular to periplasm)
   L-Lysine [extracellular space] ⇌ L-Lysine [periplasm]
   Genes: OIDAAP_00730 or OIDAAP_04769

31. Methanol transport via diffusion (extracellular to periplasm)
   Methanol [extracellular space] ⇌ Methanol [periplasm]
   Genes: OIDAAP_00730 or OIDAAP_04769 (can also be spontaneous)

32. Magnesium (Mg+2) transport via diffusion (extracellular to periplasm)
   Magnesium [extracellular space] ⇌ Magnesium [periplasm]
   Genes: OIDAAP_00730 or OIDAAP_04769

33. Manganese (Mn+2) transport via diffusion (extracellular to periplasm)
   Manganese [extracellular space] ⇌ Manganese [periplasm]
   Genes: OIDAAP_00730 or OIDAAP_04769

34. Molybdate transport via diffusion (extracellular to periplasm)
   Molybdate [extracellular space] ⇌ Molybdate [periplasm]
   Genes: OIDAAP_00730 or OIDAAP_04769

35. Methanesulfonate transport via diffusion (extracellular to periplasm)
   Methanesulfonate [extracellular space] ⇌ Methanesulfonate [periplasm]
   Genes: OIDAAP_00730 or OIDAAP_04769

36. Sodium transport via diffusion (extracellular to periplasm)
   Sodium [extracellular space] ⇌ Sodium [periplasm]
   Genes: OIDAAP_00730 or OIDAAP_04769

37. Ammonia transport via diffusion (extracellular to periplasm)
   Ammonium [extracellular space] ⇌ Ammonium [periplasm]
   Genes: OIDAAP_00730 or OIDAAP_04769 (can also be spontaneous)

38. Nickel transport via diffusion (extracellular to periplasm)
   Nickel [extracellular space] ⇌ Nickel [periplasm]
   Genes: OIDAAP_00730 or OIDAAP_04769

39. Nitrite transport via diffusion (extracellular to periplasm)
   Nitrite [extracellular space] ⇌ Nitrite [periplasm]
   Genes: OIDAAP_00730 or OIDAAP_04769

40. Nitrate transport via diffusion (extracellular to periplasm)
   Nitrate [extracellular space] ⇌ Nitrate [periplasm]
   Genes: OIDAAP_00730 or OIDAAP_04769

41. Oxygen transport via diffusion (extracellular to periplasm)
   O2 [extracellular space] ⇌ O2 [periplasm]
   Genes: none (spontaneous)

42. Octanoate transport via diffusion (extracellular to periplasm)
   Octanoate (n-C8:0) [extracellular space] ⇌ Octanoate (n-C8:0) [periplasm]
   Genes: OIDAAP_00188

43. Phosphate transport via diffusion (extracellular to periplasm)
   Phosphate [extracellular space] ⇌ Phosphate [periplasm]
   Genes: OIDAAP_00730 or OIDAAP_04769

44. Propionate transport via diffusion
   Propionate (n-C3:0) [extracellular space] ⇌ Propionate (n-C3:0) [periplasm]
   Genes: OIDAAP_00730 or OIDAAP_04769

45. Pyruvate transport via diffusion (extracellular to periplasm)
   Pyruvate [extracellular space] ⇌ Pyruvate [periplasm]
   Genes: OIDAAP_00730 or OIDAAP_04769

46. Sulfite transport via diffusion (extracellular to periplasm)
   Sulfite [extracellular space] ⇌ Sulfite [periplasm]
   Genes: OIDAAP_00730 or OIDAAP_04769

47. Sulfate transport via diffusion (extracellular to periplasm)
   Sulfate [extracellular space] ⇌ Sulfate [periplasm]
   Genes: OIDAAP_00730 or OIDAAP_04769

48. Sulfoaceate transport via diffusion (extracellular to periplasm)
   Sulfoacetate [extracellular space] ⇌ Sulfoacetate [periplasm]
   Genes: OIDAAP_00730 or OIDAAP_04769

49. Taurine transport via diffusion (extracellular to periplasm)
   Taurine [extracellular space] ⇌ Taurine [periplasm]
   Genes: OIDAAP_00730 or OIDAAP_04769

50. Thiosulfate transport via diffusion (extracellular to periplasm)
   Thiosulfate [extracellular space] ⇌ Thiosulfate [periplasm]
   Genes: OIDAAP_00730 or OIDAAP_04769

51. L-valine transport via diffusion (extracellular to periplasm)
   L-Valine [extracellular space] ⇌ L-Valine [periplasm]
   Genes: OIDAAP_00730 or OIDAAP_04769

52. Zinc (Zn+2) transport via diffusion (extracellular to periplasm)
   Zinc [extracellular space] ⇌ Zinc [periplasm]
   Genes: OIDAAP_00730 or OIDAAP_04769

Boundary reactions, extracellular space, both ways: (R)-Propane-1,2-diol; 2',3'-Cyclic AMP; 2',3'-Cyclic CMP; 2',3'-Cyclic GMP; 2',3'-Cyclic UMP; L-alanine-D-glutamate-meso-2,6-diaminoheptanedioate; L-alanine-D-glutamate-meso-2,6-diaminoheptanedioate-D-alanine; 4 Hydroxyphenylacetic acid C8H8O3; N-Acetyl-D-glucosamine; Cis-Aconitate; 2-Aminoethylphosphonate; Agmatine; 2-Oxoglutarate; L-Alanine; L-Arginine; Arsenite; N,N'-diacetylchitobiose; Citrate; Cellobiose; Chloramphenicol; L-Carnitine; Hydrogen cyanide; L-Cysteine; Cytidine; D Arabinose; Doxorubicin; Formamide; Fructoselysine; D-Fructose; Fusidic acid; Sn-Glycero-3-phosphocholine; Sn-Glycero-3-phosphoethanolamine; Glycerophosphoglycerol; Sn-Glycero-3-phospho-1-inositol; Glycerophosphoserine; D-Galactose; L-Glutamine; Glycine betaine; Glycerol 2-phosphate; Glycerol 3-phosphate; Guanosine; L-Histidine; L-Homoserine; Isocitrate; Indole; L-alanine-L-glutamate; D-Mannose; Melibiose; Nicotinate; Phenethylamine; Propanal; L-Prolinylglycine; L-Proline; Putrescine; D-Ribose; Salmochelin-SX; Selenate; Shikimate; Selenite; Sucrose; D-tartrate; Thiocyanate; Thiamin; Trehalose; Tetracycline; Uracil; D-Xylose.

Subsystem: Transport, Outer Membrane Porin